One subsystem of SRR9220540.asm1 (Gibbons-Lab/2021_microbiome_course_data), a genome-scale metabolic model of an organism or community that the file does not name: 3 reactions and 3 genes.
The model file names no subsystems; reactions are grouped by the subsystem or pathway that their identifiers have in BiGG, VMH, KEGG or MetaCyc, so a group may be only a fragment of its pathway.

reaction | equation | compartment | EC | gene rule | PMID
Alpha-N-arabinofuranosidase | Alpha-L-Arabinan (3 subunits) + 2 H2O -> 3 L-Arabinose | extracellular space | - | k141_855_4 | -
D-arabinitol transport in via proton symporter | D-Arabitol [extracellular space] + H+ [extracellular space] -> D-Arabitol [cytosol] + H+ [cytosol] | several | - | k141_642_1 | -
D-arabitol dehydrogenase | D-Arabitol + NAD+ <-> H+ + NADH + D-Xylulose | cytosol | 1.1.1.11 | k141_1777_14 | -

Subsystem: Pentose and glucuronate interconversions